reductive glycine pathway of autotrophic CO2 fixation in an organism or community that the file does not name
Subsystem of filtered-Reactions.tbl (DriesClose/Validation-PaRMMoSaHN), a genome-scale metabolic model of an organism or community that the file does not name. It holds 4 reactions and 4 genes.

1. ATP:acetate phosphotransferase (rxn00225_c0), EC 2.7.2.1
   ATP + Acetate <=> ADP + Acetylphosphate  (cytosol)
   Genes: EABAIN_11190 or EABAIN_11195

2. Formate:tetrahydrofolate ligase (ADP-forming) (rxn00690_c0), EC 6.3.4.3
   ATP + Formate + Tetrahydrofolate => Phosphate + ADP + 10-Formyltetrahydrofolate  (cytosol)
   Genes: EABAIN_05345

3. 5,10-Methenyltetrahydrofolate 5-hydrolase(decyclizing) (rxn01211_c0), EC 3.5.4.9
   H2O + 5-10-Methenyltetrahydrofolate <=> H+ + 10-Formyltetrahydrofolate  (cytosol)
   Genes: EABAIN_04590

4. 5,10-methylenetetrahydrofolate:NADP+ oxidoreductase (rxn00907_c0), EC 1.5.1.5
   NADP + 5-10-Methylenetetrahydrofolate <=> NADPH + 5-10-Methenyltetrahydrofolate  (cytosol)
   Genes: EABAIN_04590